Murein Biosynthesis in an organism or community that the file does not name
Subsystem of SRR9275468.asm1 (Gibbons-Lab/2021_microbiome_course_data), a genome-scale metabolic model of an organism or community that the file does not name. It holds 13 reactions and 6 genes.
The model file names no subsystems; reactions are grouped by the subsystem or pathway that their identifiers have in BiGG, VMH, KEGG or MetaCyc, so a group may be only a fragment of its pathway.

reaction | equation | compartment | EC | gene rule | PMID
N-Acetylneuraminate pyruvate-lyase | N-Acetyl-D-mannosamine + H2O + Phosphoenolpyruvate ⇌ N-Acetylneuraminate + Phosphate | cytosol | 2.5.1.56 | k79_151_12 | -
Murein D,D-carboxypeptidase (murein5p3p) (periplasm) | H2O + Two linked disacharide pentapeptide and tripeptide murein units (uncrosslinked, middle of chain) → D-Alanine + Two linked disacharide tetrapeptide and tripeptide murein units (uncrosslinked, middle of chain) | periplasm | 3.4.16.4 | k79_184_51 | -
Murein L,D-carboxypeptidase (murein4p3p) (periplasm) | H2O + Two linked disacharide tetrapeptide and tripeptide murein units (uncrosslinked, middle of chain) → D-Alanine + Two linked disacharide tripeptide murein units (uncrosslinked, middle of chain) | periplasm | 3.4.17.13 | - | -
Murein polymerizing transglycosylase | 2 Undecaprenyl-diphospho-N-acetylmuramoyl-(N-acetylglucosamine)-L-ala-D-glu-meso-2,6-diaminopimeloyl-D-ala-D-ala [cytosol] → 2 H+ [cytosol] + Two linked disacharide pentapeptide murein units (uncrosslinked, middle of chain) [periplasm] + 2 Undecaprenyl diphosphate [cytosol] | several | - | k79_376_10 or k79_384_34 or k79_41_64 or (k79_376_10 and k79_41_64) or (k79_384_34 and k79_41_64) | -
Murein crosslinking transpeptidase 1A:(A2pm->D-ala) (periplasm) | Two linked disacharide pentapeptide murein units (uncrosslinked, middle of chain) → D-Alanine + Two disacharide linked murein units, pentapeptide crosslinked tetrapeptide (A2pm->D-ala) (middle of chain) | periplasm | - | k79_317_2 or k79_376_10 or k79_384_34 or (k79_317_2 and k79_376_10) or (k79_317_2 and k79_384_34) | -
Murein D,D-carboxypeptidase (murein5px4p) (periplasm) | H2O + Two disacharide linked murein units, pentapeptide crosslinked tetrapeptide (A2pm->D-ala) (middle of chain) → D-Alanine + Two disacharide linked murein units, tetrapeptide corsslinked tetrapeptide (A2pm->D-ala) (middle of chain) | periplasm | 3.4.16.4 | k79_184_51 | -
Murein crosslinking transpeptidase 1B:(A2pm->A2pm) (periplasm) | Two linked disacharide pentapeptide murein units (uncrosslinked, middle of chain) → D-Alanyl-D-alanine + Two disacharide linked murein units, pentapeptide corsslinked tripeptide (A2pm->A2pm) (middle of chain) | periplasm | - | k79_317_2 or k79_376_10 or k79_384_34 | -
Murein D,D-carboxypeptidase (murein5p5p) (periplasm) | H2O + Two linked disacharide pentapeptide murein units (uncrosslinked, middle of chain) → D-Alanine + Two linked disacharide pentapeptide and tetrapeptide murein units (uncrosslinked, middle of chain) | periplasm | 3.4.16.4 | k79_184_51 | -
Murein D,D-carboxypeptidase (murein5p4p) (periplasm) | H2O + Two linked disacharide pentapeptide and tetrapeptide murein units (uncrosslinked, middle of chain) → D-Alanine + Two linked disacharide tetrapeptide murein units (uncrosslinked, middle of chain) | periplasm | 3.4.16.4 | k79_184_51 | -
Murein L,D-carboxypeptidase (murein4p4p) (periplasm) | H2O + Two linked disacharide tetrapeptide murein units (uncrosslinked, middle of chain) → D-Alanine + Two linked disacharide tetrapeptide and tripeptide murein units (uncrosslinked, middle of chain) | periplasm | 3.4.17.13 | - | -
Murein polymerizing transglycosylase 2 (three linked units) | Two linked disacharide pentapeptide murein units (uncrosslinked, middle of chain) [periplasm] + Undecaprenyl-diphospho-N-acetylmuramoyl-(N-acetylglucosamine)-L-ala-D-glu-meso-2,6-diaminopimeloyl-D-ala-D-ala [cytosol] → H+ [cytosol] + Three linked disacharide pentapeptide murein units (uncrosslinked, middle of chain) [periplasm] + Undecaprenyl diphosphate [cytosol] | several | - | k79_376_10 or k79_384_34 or k79_41_64 or (k79_376_10 and k79_41_64) or (k79_384_34 and k79_41_64) | -
Murein crosslinking transpeptidase 1A:(A2pm->D-ala) (periplasm) | Three linked disacharide pentapeptide murein units (uncrosslinked, middle of chain) → 2 D-Alanine + Three disacharide linked murein units (pentapeptide crosslinked tetrapeptide (A2pm->D-ala) tetrapeptide corsslinked tetrapeptide (A2pm->D-ala)) (middle of chain) | periplasm | - | k79_317_2 or k79_376_10 or k79_384_34 or (k79_317_2 and k79_376_10) or (k79_317_2 and k79_384_34) | -
Murein D,D-carboxypeptidase (murein5px4px4p) (periplasm) | H2O + Three disacharide linked murein units (pentapeptide crosslinked tetrapeptide (A2pm->D-ala) tetrapeptide corsslinked tetrapeptide (A2pm->D-ala)) (middle of chain) → D-Alanine + Three disacharide linked murein units (tetrapeptide crosslinked tetrapeptide (A2pm->D-ala) & tetrapeptide corsslinked tetrapeptide (A2pm->D-ala)) (middle of chain) | periplasm | 3.4.16.4 | k79_184_51 | -

Genes: k79_151_12, k79_317_2, k79_376_10, k79_384_34, k79_184_51, k79_41_64